A KEGG organism pathway
Organism: Alteromonas mediterranea U8 (Prokaryotes > Bacteria > other Gammaproteobacteria > Alteromonas) (part 1 of 2)
Projected from a reference pathway through KEGG orthologs, so not all of it need apply to this organism.

Reaction sequence 1:
(1) beta-D-Glucose 6-phosphate <=> D-Glucono-1,5-lactone 6-phosphate. beta-D-Glucose 6-phosphate + NADP+ <=> D-Glucono-1,5-lactone 6-phosphate + NADPH + H+ (R02736, EC 1.1.1.363, 1.1.1.49). Catalysed by glucose-6-phosphate 1-dehydrogenase: I634_11720. Alternatively: beta-D-Glucose 6-phosphate + NAD+ <=> D-Glucono-1,5-lactone 6-phosphate + NADH + H+ (R10907, EC 1.1.1.363). Catalysed by glucose-6-phosphate 1-dehydrogenase: I634_11720.
(2) D-Glucono-1,5-lactone 6-phosphate <=> 6-Phospho-D-gluconate. D-Glucono-1,5-lactone 6-phosphate + H2O <=> 6-Phospho-D-gluconate (R02035, EC 3.1.1.31). Catalysed by 6-phosphogluconolactonase: I634_11715.
(3) 6-Phospho-D-gluconate <=> D-Ribulose 5-phosphate. 6-Phospho-D-gluconate + NADP+ <=> D-Ribulose 5-phosphate + CO2 + NADPH + H+ (R01528, EC 1.1.1.44). Catalysed by 6-phosphogluconate dehydrogenase: I634_11670. Alternatively: 6-Phospho-D-gluconate + NAD+ <=> D-Ribulose 5-phosphate + CO2 + NADH + H+ (R10221, EC 1.1.1.343). Catalysed by 6-phosphogluconate dehydrogenase: I634_11670.
(4) D-Ribulose 5-phosphate <=> D-Xylulose 5-phosphate (R01529, EC 5.1.3.1). Catalysed by ribulose-phosphate 3-epimerase: I634_02485.
(5) From the product of step 3: D-Ribulose 5-phosphate <=> D-Ribose 5-phosphate. D-Ribose 5-phosphate <=> D-Ribulose 5-phosphate (R01056, EC 5.3.1.6). Catalysed by ribose 5-phosphate isomerase A: I634_14465.
(6) D-Ribose 5-phosphate + D-Xylulose 5-phosphate <=> Sedoheptulose 7-phosphate + D-Glyceraldehyde 3-phosphate. Sedoheptulose 7-phosphate + D-Glyceraldehyde 3-phosphate <=> D-Ribose 5-phosphate + D-Xylulose 5-phosphate (R01641, EC 2.2.1.1). Catalysed by transketolase: I634_04325.
(7) Sedoheptulose 7-phosphate + D-Glyceraldehyde 3-phosphate <=> D-Erythrose 4-phosphate + D-Fructose 6-phosphate (R08575, EC 2.2.1.2). Catalysed by transaldolase: I634_14930.
(8) D-Erythrose 4-phosphate + D-Xylulose 5-phosphate <=> D-Fructose 6-phosphate + D-Glyceraldehyde 3-phosphate. D-Fructose 6-phosphate + D-Glyceraldehyde 3-phosphate <=> D-Erythrose 4-phosphate + D-Xylulose 5-phosphate (R01067, EC 2.2.1.1). Catalysed by transketolase: I634_04325.
(9) D-Fructose 6-phosphate <=> alpha-D-Glucose 6-phosphate. alpha-D-Glucose 6-phosphate <=> D-Fructose 6-phosphate (R13199, EC 5.3.1.9). Catalysed by glucose-6-phosphate isomerase: pgi (I634_14935).
(10) alpha-D-Glucose 6-phosphate <=> beta-D-Glucose 6-phosphate (R02739, EC 5.1.3.15, 5.3.1.9). Catalysed by glucose-6-phosphate 1-epimerase: I634_11695; glucose-6-phosphate isomerase: pgi.

Reaction sequence 2:
(1) Oxaloacetate + Propanoyl-CoA <=> 2-Methylcitrate. 2-Methylcitrate + CoA <=> Propanoyl-CoA + Oxaloacetate + H2O (R00931, EC 2.3.3.5). Catalysed by 2-methylcitrate synthase: I634_15170.
(2) 2-Methylcitrate <=> 2-Methyl-trans-aconitate. 2-Methylcitrate <=> 2-Methyl-trans-aconitate + H2O (R11263, EC 4.2.1.117). Catalysed by 2-methylcitrate dehydratase (2-methyl-trans-aconitate forming): I634_15175.
(3) 2-Methyl-trans-aconitate <=> (Z)-But-2-ene-1,2,3-tricarboxylate (R11264, EC 5.3.3.-). Catalysed by 2-methylaconitate isomerase: I634_15180.
(4) (Z)-But-2-ene-1,2,3-tricarboxylate <=> (2S,3R)-3-Hydroxybutane-1,2,3-tricarboxylate. (2S,3R)-3-Hydroxybutane-1,2,3-tricarboxylate <=> (Z)-But-2-ene-1,2,3-tricarboxylate + H2O (R04425, EC 4.2.1.99). Catalysed by aconitate hydratase 2 / 2-methylisocitrate dehydratase: I634_03910; aconitate hydratase A / 2-methylisocitrate dehydratase: I634_02205.
(5) (2S,3R)-3-Hydroxybutane-1,2,3-tricarboxylate <=> Succinate. (2S,3R)-3-Hydroxybutane-1,2,3-tricarboxylate <=> Pyruvate + Succinate (R00409, EC 4.1.3.30). Catalysed by isocitrate/methylisocitrate lyase: I634_13430; methylisocitrate lyase: prpB (I634_15165).
(6) Succinate <=> Fumarate. Quinone + Succinate <=> Hydroquinone + Fumarate (R02164, EC 1.3.5.1). Catalysed by succinate dehydrogenase flavoprotein subunit: sdhA (I634_09575); succinate dehydrogenase iron-sulfur subunit: I634_09580; succinate dehydrogenase cytochrome b subunit: I634_09565; succinate dehydrogenase membrane anchor subunit: I634_09570.
(7) Fumarate <=> (S)-Malate. (S)-Malate <=> Fumarate + H2O (R01082, EC 4.2.1.2). Catalysed by fumarate hydratase, class I: I634_10020; fumarate hydratase, class II: I634_15380.
(8) (S)-Malate <=> Oxaloacetate. (S)-Malate + NAD+ <=> Oxaloacetate + NADH + H+ (R00342, EC 1.1.1.37). Catalysed by malate dehydrogenase: I634_16695.

Reaction sequence 3:
(1) beta-D-Glucose 6-phosphate <=> D-Glucono-1,5-lactone 6-phosphate. Reaction R02736 (I634_11720), as in step 1 of reaction sequence 1.
(2) D-Glucono-1,5-lactone 6-phosphate <=> 6-Phospho-D-gluconate. Reaction R02035 (I634_11715), as in step 2 of reaction sequence 1.
(3) 6-Phospho-D-gluconate <=> 2-Dehydro-3-deoxy-6-phospho-D-gluconate. 6-Phospho-D-gluconate <=> 2-Dehydro-3-deoxy-6-phospho-D-gluconate + H2O (R02036, EC 4.2.1.12). Catalysed by phosphogluconate dehydratase: I634_11710.
(4) 2-Dehydro-3-deoxy-6-phospho-D-gluconate <=> D-Glyceraldehyde 3-phosphate + Pyruvate (R05605, EC 4.1.2.14). Catalysed by 2-dehydro-3-deoxyphosphogluconate aldolase / (4S)-4-hydroxy-2-oxoglutarate aldolase: I634_11700, I634_11855, I634_16070.

Reaction sequence 4:
(1) Sulfate <=> Adenylyl sulfate. ATP + Sulfate <=> Diphosphate + Adenylyl sulfate (R00529, EC 2.7.7.4). Catalysed by sulfate adenylyltransferase subunit 1: I634_06195; sulfate adenylyltransferase subunit 2: I634_06210.
(2) Adenylyl sulfate <=> 3'-Phosphoadenylyl sulfate. ATP + Adenylyl sulfate <=> ADP + 3'-Phosphoadenylyl sulfate (R00509, EC 2.7.1.25). Catalysed by adenylylsulfate kinase: I634_06205.
(3) 3'-Phosphoadenylyl sulfate <=> Sulfite. Thioredoxin + 3'-Phosphoadenylyl sulfate <=> Thioredoxin disulfide + Sulfite + Adenosine 3',5'-bisphosphate (R02021, EC 1.8.4.8). Catalysed by phosphoadenosine phosphosulfate reductase: I634_16235.
(4) Sulfite <=> Hydrogen sulfide. Hydrogen sulfide + 3 NADP+ + 3 H2O <=> Sulfite + 3 NADPH + 3 H+ (R00858, EC 1.8.1.2). Catalysed by sulfite reductase (NADPH) flavoprotein alpha-component: I634_16245; sulfite reductase (NADPH) hemoprotein beta-component: I634_16240.

Reaction sequence 5:
(1) Acetyl-CoA <=> Acetyl phosphate. Acetyl-CoA + Orthophosphate <=> CoA + Acetyl phosphate (R00230, EC 2.3.1.8). Catalysed by phosphate acetyltransferase: I634_07205.
(2) Acetyl phosphate <=> Acetate. ATP + Acetate <=> ADP + Acetyl phosphate (R00315, EC 2.7.2.1). Catalysed by acetate kinase: I634_07200.

Reaction sequence 6 (genes listed for only part of it):
(1) CO2 + D-Ribulose 1,5-bisphosphate <=> 3-Phospho-D-glycerate. Reaction R00024. No gene is listed for this step.
(2) 3-Phospho-D-glycerate <=> 3-Phospho-D-glyceroyl phosphate. ATP + 3-Phospho-D-glycerate <=> ADP + 3-Phospho-D-glyceroyl phosphate (R01512, EC 2.7.2.3). Catalysed by phosphoglycerate kinase: pgk (I634_04335).
(3) 3-Phospho-D-glyceroyl phosphate <=> D-Glyceraldehyde 3-phosphate. D-Glyceraldehyde 3-phosphate + Orthophosphate + NAD+ <=> 3-Phospho-D-glyceroyl phosphate + NADH + H+ (R01061, EC 1.2.1.12). Catalysed by glyceraldehyde 3-phosphate dehydrogenase (phosphorylating): I634_11655, I634_11690.
(4) D-Glyceraldehyde 3-phosphate <=> Glycerone phosphate (R01015, EC 5.3.1.1). Catalysed by triosephosphate isomerase (TIM): I634_09100.
(5) D-Glyceraldehyde 3-phosphate + Glycerone phosphate <=> D-Fructose 1,6-bisphosphate. D-Fructose 1,6-bisphosphate <=> Glycerone phosphate + D-Glyceraldehyde 3-phosphate (R01068, EC 4.1.2.13). Catalysed by fructose-bisphosphate aldolase, class I: I634_04340.
(6) D-Fructose 1,6-bisphosphate <=> D-Fructose 6-phosphate. D-Fructose 1,6-bisphosphate + H2O <=> D-Fructose 6-phosphate + Orthophosphate (R00762, EC 3.1.3.11). Catalysed by fructose-1,6-bisphosphatase I: I634_01085.
(7) D-Fructose 6-phosphate + D-Glyceraldehyde 3-phosphate <=> D-Erythrose 4-phosphate + D-Xylulose 5-phosphate. Reaction R01067 (I634_04325), as in step 8 of reaction sequence 1.
(8) D-Erythrose 4-phosphate + Glycerone phosphate <=> Sedoheptulose 1,7-bisphosphate. Sedoheptulose 1,7-bisphosphate <=> Glycerone phosphate + D-Erythrose 4-phosphate (R01829, EC 4.1.2.13). Catalysed by fructose-bisphosphate aldolase, class I: I634_04340.
(9) From the product of step 7: D-Erythrose 4-phosphate + D-Fructose 6-phosphate <=> Sedoheptulose 7-phosphate + D-Glyceraldehyde 3-phosphate. Reaction R08575 (I634_14930), as in step 7 of reaction sequence 1.
(10) From the product of step 8: Sedoheptulose 1,7-bisphosphate <=> Sedoheptulose 7-phosphate. Reaction R01845. No gene is listed for this step.
(11) Sedoheptulose 7-phosphate + D-Glyceraldehyde 3-phosphate <=> D-Ribose 5-phosphate + D-Xylulose 5-phosphate. Reaction R01641 (I634_04325), as in step 6 of reaction sequence 1.
(12) D-Ribose 5-phosphate <=> D-Ribulose 5-phosphate. Reaction R01056 (I634_14465), as in step 5 of reaction sequence 1.
(13) From the product of step 11: D-Xylulose 5-phosphate <=> D-Ribulose 5-phosphate. Reaction R01529 (I634_02485), as in step 4 of reaction sequence 1.
(14) D-Ribulose 5-phosphate <=> D-Ribulose 1,5-bisphosphate. ATP + D-Ribulose 5-phosphate <=> ADP + D-Ribulose 1,5-bisphosphate (R01523, EC 2.7.1.19). Catalysed by phosphoribulokinase: I634_18580.

Reaction sequence 7 (genes listed for only part of it):
(1) Acetyl-CoA <=> Pyruvate. Reaction R01196 or R10866. No gene is listed for this step.
(2) Pyruvate <=> Phosphoenolpyruvate. ATP + Pyruvate + H2O <=> AMP + Phosphoenolpyruvate + Orthophosphate (R00199, EC 2.7.9.2). Catalysed by pyruvate, water dikinase: I634_08830.
(3) Phosphoenolpyruvate <=> Oxaloacetate. Orthophosphate + Oxaloacetate <=> H2O + Phosphoenolpyruvate + CO2 (R00345, EC 4.1.1.31). Catalysed by phosphoenolpyruvate carboxylase: I634_16680.
(4) Oxaloacetate <=> (S)-Malate. Reaction R00342 (I634_16695), as in step 8 of reaction sequence 2.
(5) (S)-Malate <=> Fumarate. Reaction R01082 (I634_10020, I634_15380), as in step 7 of reaction sequence 2.
(6) Fumarate <=> Succinate. Reaction R02164 (sdhA, I634_09580, I634_09565, I634_09570), as in step 6 of reaction sequence 2.
(7) Succinate <=> Succinyl-CoA. ATP + Succinate + CoA <=> ADP + Orthophosphate + Succinyl-CoA (R00405, EC 6.2.1.5). Catalysed by succinyl-CoA synthetase alpha subunit: I634_09600; succinyl-CoA synthetase beta subunit: I634_09595.
(8) Succinyl-CoA <=> 2-Oxoglutarate. Reaction R01197. No gene is listed for this step.
(9) 2-Oxoglutarate <=> Isocitrate. Isocitrate + NADP+ <=> 2-Oxoglutarate + CO2 + NADPH + H+ (R00267, EC 1.1.1.42). Catalysed by isocitrate dehydrogenase: I634_08900.
(10) Isocitrate <=> cis-Aconitate. Isocitrate <=> cis-Aconitate + H2O (R01900, EC 4.2.1.3). Catalysed by aconitate hydratase: I634_02205; aconitate hydratase 2 / 2-methylisocitrate dehydratase: I634_03910.
(11) cis-Aconitate <=> Citrate. Citrate <=> cis-Aconitate + H2O (R01325, EC 4.2.1.3). Catalysed by aconitate hydratase: I634_02205; aconitate hydratase 2 / 2-methylisocitrate dehydratase: I634_03910.
(12) Citrate <=> (3S)-Citryl-CoA. Reaction R01322. No gene is listed for this step.
(13) (3S)-Citryl-CoA <=> Oxaloacetate + Acetyl-CoA. Reaction R00354. No gene is listed for this step.

Reaction sequence 8 (genes listed for only part of it):
(1) Glycine <=> L-Serine. 5,10-Methylenetetrahydrofolate + Glycine + H2O <=> Tetrahydrofolate + L-Serine (R00945, EC 2.1.2.1). Catalysed by glycine hydroxymethyltransferase: glyA (I634_12830).
(2) L-Serine <=> Hydroxypyruvate. L-Serine + Glyoxylate <=> Hydroxypyruvate + Glycine (R00588, EC 2.6.1.45). Catalysed by alanine-glyoxylate transaminase / serine-glyoxylate transaminase / serine-pyruvate transaminase: I634_10075.
(3) Hydroxypyruvate <=> D-Glycerate. D-Glycerate + NAD+ <=> Hydroxypyruvate + NADH + H+ (R01388, EC 1.1.1.29). Catalysed by glycerate dehydrogenase: I634_19010.
(4) D-Glycerate <=> 2-Phospho-D-glycerate. D-Glycerate + ATP <=> 2-Phospho-D-glycerate + ADP (R08572, EC 2.7.1.165). Catalysed by glycerate 2-kinase: I634_15195.
(5) 2-Phospho-D-glycerate <=> Phosphoenolpyruvate. 2-Phospho-D-glycerate <=> Phosphoenolpyruvate + H2O (R00658, EC 4.2.1.11). Catalysed by enolase 1/2/3: eno (I634_04730).
(6) Phosphoenolpyruvate <=> Oxaloacetate. Reaction R00345 (I634_16680), as in step 3 of reaction sequence 7.
(7) Oxaloacetate <=> (S)-Malate. Reaction R00342 (I634_16695), as in step 8 of reaction sequence 2.
(8) (S)-Malate <=> L-Malyl-CoA. Reaction R01256. No gene is listed for this step.
(9) L-Malyl-CoA <=> Glyoxylate. Reaction R00473. No gene is listed for this step.
(10) Glyoxylate <=> Glycine. Reaction R00588 (I634_10075), as in step 2 of reaction sequence 8.

Reaction sequence 9 (genes listed for only part of it):
(1) D-Galacturonate <=> D-Tagaturonate (R01983, EC 5.3.1.12). Catalysed by glucuronate isomerase: I634_11845.
(2) D-Tagaturonate <=> D-Altronate. Reaction R02555. No gene is listed for this step.
(3) D-Altronate <=> 2-Dehydro-3-deoxy-D-gluconate. D-Altronate <=> 2-Dehydro-3-deoxy-D-gluconate + H2O (R01540, EC 4.2.1.7). Catalysed by altronate hydrolase: I634_11840.
(4) 2-Dehydro-3-deoxy-D-gluconate <=> 2-Dehydro-3-deoxy-6-phospho-D-gluconate. ATP + 2-Dehydro-3-deoxy-D-gluconate <=> ADP + 2-Dehydro-3-deoxy-6-phospho-D-gluconate (R01541, EC 2.7.1.45). Catalysed by 2-dehydro-3-deoxygluconokinase: I634_11860, I634_16075.
(5) 2-Dehydro-3-deoxy-6-phospho-D-gluconate <=> Pyruvate + D-Glyceraldehyde 3-phosphate. Reaction R05605 (I634_11700, I634_11855, I634_16070), as in step 4 of reaction sequence 3.

Reaction sequence 10 (genes listed for only part of it):
(1) S,S-Dimethyl-beta-propiothetin <=> Dimethyl sulfide + 3-Hydroxypropanoate. Reaction R13452. No gene is listed for this step.
(2) 3-Hydroxypropanoate <=> 3-Oxopropanoate (R13457). Catalysed by 3-hydroxypropionate dehydrogenase: I634_07090.
(3) 3-Oxopropanoate <=> Acetyl-CoA. 3-Oxopropanoate + CoA + NAD+ <=> Acetyl-CoA + CO2 + NADH + H+ (R00705, EC 1.2.1.18, 1.2.1.27). Catalysed by malonate-semialdehyde dehydrogenase (acetylating) / methylmalonate-semialdehyde dehydrogenase: I634_15935, I634_16550. Alternatively: 3-Oxopropanoate + CoA + NADP+ <=> Acetyl-CoA + CO2 + NADPH + H+ (R00706, EC 1.2.1.18). Catalysed by malonate-semialdehyde dehydrogenase (acetylating) / methylmalonate-semialdehyde dehydrogenase: I634_15935, I634_16550.

Reaction sequence 11:
(1) Nitrate <=> Nitrite. Nitrite + Acceptor + H2O <=> Nitrate + Reduced acceptor (R00798, EC 1.7.99.-). Catalysed by assimilatory nitrate reductase catalytic subunit: I634_03535.
(2) Nitrite <=> Ammonia. Ammonia + 3 NAD+ + 2 H2O <=> Nitrite + 3 NADH + 3 H+ (R00787, EC 1.7.1.15). Catalysed by nitrite reductase (NADH) large subunit: I634_03525; nitrite reductase (NADH) small subunit: I634_03530.

Further reactions:
Acetyl-CoA <=> Malonyl-CoA. ATP + Acetyl-CoA + HCO3- <=> ADP + Orthophosphate + Malonyl-CoA (R00742, EC 6.4.1.2). Catalysed by acetyl-CoA carboxylase, biotin carboxylase subunit: I634_18480; acetyl-CoA carboxylase carboxyl transferase subunit alpha: I634_05055; acetyl-CoA carboxylase carboxyl transferase subunit beta: I634_12145; acetyl-CoA carboxylase biotin carboxyl carrier protein: I634_18475.
3-Hydroxypropionyl-CoA <=> Propenoyl-CoA. 3-Hydroxypropionyl-CoA <=> Propenoyl-CoA + H2O (R03045, EC 4.2.1.17). Catalysed by 3-hydroxyacyl-CoA dehydrogenase / enoyl-CoA hydratase / 3-hydroxybutyryl-CoA epimerase: fadJ (I634_06275); 3-hydroxyacyl-CoA dehydrogenase / enoyl-CoA hydratase / 3-hydroxybutyryl-CoA epimerase / enoyl-CoA isomerase: fadB (I634_03140).
Propenoyl-CoA <=> Propanoyl-CoA. Propanoyl-CoA + NADP+ <=> Propenoyl-CoA + NADPH + H+ (R00919, EC 1.3.1.-). Catalysed by acrylyl-CoA reductase (NADPH): I634_12085.
Crotonoyl-CoA <=> (S)-3-Hydroxybutanoyl-CoA. (S)-3-Hydroxybutanoyl-CoA <=> Crotonoyl-CoA + H2O (R03026, EC 4.2.1.17). Catalysed by 3-hydroxyacyl-CoA dehydrogenase / enoyl-CoA hydratase / 3-hydroxybutyryl-CoA epimerase: fadJ; 3-hydroxyacyl-CoA dehydrogenase / enoyl-CoA hydratase / 3-hydroxybutyryl-CoA epimerase / enoyl-CoA isomerase: fadB.
(S)-3-Hydroxybutanoyl-CoA <=> Acetoacetyl-CoA. (S)-3-Hydroxybutanoyl-CoA + NAD+ <=> Acetoacetyl-CoA + NADH + H+ (R01975, EC 1.1.1.35). Catalysed by 3-hydroxyacyl-CoA dehydrogenase / enoyl-CoA hydratase / 3-hydroxybutyryl-CoA epimerase: fadJ; 3-hydroxyacyl-CoA dehydrogenase / enoyl-CoA hydratase / 3-hydroxybutyryl-CoA epimerase / enoyl-CoA isomerase: fadB; 3-hydroxyacyl-CoA dehydrogenase: I634_08465.
Acetoacetyl-CoA <=> Acetyl-CoA. 2 Acetyl-CoA <=> CoA + Acetoacetyl-CoA (R00238, EC 2.3.1.16, 2.3.1.9). Catalysed by acetyl-CoA C-acetyltransferase: I634_08130, I634_08470; acetyl-CoA acyltransferase: I634_08470, fadA (I634_03135), fadI (I634_06270).
2-Hydroxy-2,4-pentadienoate <=> 4-Hydroxy-2-oxopentanoate. 2-Hydroxy-2,4-pentadienoate + H2O <=> 4-Hydroxy-2-oxopentanoate (R02601, EC 4.2.1.80). Catalysed by 2-keto-4-pentenoate hydratase: I634_16035.
Oxaloacetate + Acetyl-CoA <=> Citrate. Citrate + CoA <=> Acetyl-CoA + H2O + Oxaloacetate (R00351, EC 2.3.3.1, 2.3.3.5). Catalysed by citrate synthase: I634_09560; 2-methylcitrate synthase: I634_15170.
Isocitrate <=> Oxalosuccinate. Isocitrate + NADP+ <=> Oxalosuccinate + NADPH + H+ (R01899, EC 1.1.1.42). Catalysed by isocitrate dehydrogenase: I634_08900.
Oxalosuccinate <=> 2-Oxoglutarate. Oxalosuccinate <=> 2-Oxoglutarate + CO2 (R00268, EC 1.1.1.42). Catalysed by isocitrate dehydrogenase: I634_08900.
2-Oxoglutarate <=> L-Glutamate. L-Glutamate + NADP+ + H2O <=> 2-Oxoglutarate + Ammonia + NADPH + H+ (R00248, EC 1.4.1.13, 1.4.1.4). Catalysed by glutamate dehydrogenase (NADP+): I634_09125; glutamate synthase (NADPH) large chain: gltB (I634_15240); glutamate synthase (NADPH) small chain: gltD (I634_15245).
5-Oxopentanoate <=> Glutarate. 5-Oxopentanoate + NAD+ + H2O <=> Glutarate + NADH + H+ (R02401, EC 1.2.1.20). Catalysed by succinate-semialdehyde dehydrogenase / glutarate-semialdehyde dehydrogenase: I634_18695.
L-Lysine <=> D-Lysine (R00460, EC 5.1.1.10). Catalysed by amino-acid racemase: I634_18845.
5-Carboxy-2-pentenoyl-CoA <=> (3S)-3-Hydroxyadipyl-CoA. 5-Carboxy-2-pentenoyl-CoA + H2O <=> (3S)-3-Hydroxyadipyl-CoA (R06942, EC 4.2.1.17). Catalysed by 3-hydroxyacyl-CoA dehydrogenase / enoyl-CoA hydratase / 3-hydroxybutyryl-CoA epimerase: fadJ; 3-hydroxyacyl-CoA dehydrogenase / enoyl-CoA hydratase / 3-hydroxybutyryl-CoA epimerase / enoyl-CoA isomerase: fadB.
(3S)-3-Hydroxyadipyl-CoA <=> 3-Oxoadipyl-CoA. (3S)-3-Hydroxyadipyl-CoA + NAD+ <=> 3-Oxoadipyl-CoA + NADH + H+ (R06941, EC 1.1.1.35). Catalysed by 3-hydroxyacyl-CoA dehydrogenase / enoyl-CoA hydratase / 3-hydroxybutyryl-CoA epimerase: fadJ; 3-hydroxyacyl-CoA dehydrogenase / enoyl-CoA hydratase / 3-hydroxybutyryl-CoA epimerase / enoyl-CoA isomerase: fadB.
3-Oxoadipyl-CoA <=> Succinyl-CoA. Succinyl-CoA + Acetyl-CoA <=> CoA + 3-Oxoadipyl-CoA (R00829, EC 2.3.1.16). Catalysed by acetyl-CoA acyltransferase: I634_08470, fadA, fadI.
Acetate <=> Acetyl-CoA. ATP + Acetate + CoA <=> AMP + Diphosphate + Acetyl-CoA (R00235, EC 6.2.1.1). Catalysed by acetyl-CoA synthetase: I634_16810.
10-Formyltetrahydrofolate <=> 5,10-Methenyltetrahydrofolate. 5,10-Methenyltetrahydrofolate + H2O <=> 10-Formyltetrahydrofolate + H+ (R01655, EC 3.5.4.9). Catalysed by methylenetetrahydrofolate dehydrogenase (NADP+) / methenyltetrahydrofolate cyclohydrolase: I634_13130.
5,10-Methenyltetrahydrofolate <=> 5,10-Methylenetetrahydrofolate. 5,10-Methylenetetrahydrofolate + NADP+ <=> 5,10-Methenyltetrahydrofolate + NADPH (R01220, EC 1.5.1.5). Catalysed by methylenetetrahydrofolate dehydrogenase (NADP+) / methenyltetrahydrofolate cyclohydrolase: I634_13130.
5,10-Methylenetetrahydrofolate <=> 5-Methyltetrahydrofolate. 5-Methyltetrahydrofolate + NAD+ <=> 5,10-Methylenetetrahydrofolate + NADH + H+ (R07168, EC 1.5.1.54). Catalysed by methylenetetrahydrofolate reductase (NADH): I634_17430.
(2R)-3-Sulfolactate <=> 3-Sulfopyruvate. (2R)-3-Sulfolactate + NAD+ <=> 3-Sulfopyruvate + NADH + H+ (R07136, EC 1.1.1.37). Catalysed by malate dehydrogenase: I634_16695.
L-Aspartate <=> 4-Phospho-L-aspartate. ATP + L-Aspartate <=> ADP + 4-Phospho-L-aspartate (R00480, EC 2.7.2.4). Catalysed by aspartate kinase: I634_03920; bifunctional aspartokinase / homoserine dehydrogenase 1: thrA (I634_14960).
4-Phospho-L-aspartate <=> L-Aspartate 4-semialdehyde. L-Aspartate 4-semialdehyde + Orthophosphate + NADP+ <=> 4-Phospho-L-aspartate + NADPH + H+ (R02291, EC 1.2.1.11). Catalysed by aspartate-semialdehyde dehydrogenase: I634_06670, I634_12170.
D-Fructose 6-phosphate <=> D-Fructose 1,6-bisphosphate. ATP + D-Fructose 6-phosphate <=> ADP + D-Fructose 1,6-bisphosphate (R00756, EC 2.7.1.11). Catalysed by 6-phosphofructokinase 1: I634_09810.
Oxaloacetate <=> Phosphoenolpyruvate. ATP + Oxaloacetate <=> ADP + Phosphoenolpyruvate + CO2 (R00341, EC 4.1.1.49). Catalysed by phosphoenolpyruvate carboxykinase (ATP): I634_18615.
(S)-Malate <=> Pyruvate + CO2. (S)-Malate + NADP+ <=> Pyruvate + CO2 + NADPH + H+ (R00216, EC 1.1.1.40). Catalysed by malate dehydrogenase (oxaloacetate-decarboxylating)(NADP+): I634_17420.
3-(Methylthio)propanoyl-CoA <=> 3-(Methylthio)acryloyl-CoA. 3-(Methylthio)propanoyl-CoA + Acceptor <=> 3-(Methylthio)acryloyl-CoA + Reduced acceptor (R11130, EC 1.3.99.41). Catalysed by 3-(methylsulfanyl)propanoyl-CoA dehydrogenase: I634_03610, I634_08475.
Acetaldehyde <=> Acetate. Acetaldehyde + NAD+ + H2O <=> Acetate + NADH + H+ (R00710, EC 1.2.1.3). Catalysed by aldehyde dehydrogenase (NAD+): I634_02905.
Acetaldehyde <=> Acetate. Acetaldehyde + NADP+ + H2O <=> Acetate + NADPH + H+ (R00711, EC 1.2.1.-). Catalysed by aldehyde dehydrogenase: I634_15910.
Glycolate <=> Glyoxylate. Glycolate + NAD+ <=> Glyoxylate + NADH + H+ (R00717, EC 1.1.1.29). Catalysed by glycerate dehydrogenase: I634_19010.
Fumarate + Acetoacetate <=> 4-Fumarylacetoacetate. Acetoacetate + Fumarate <=> 4-Fumarylacetoacetate + H2O (R01364, EC 3.7.1.2). Catalysed by fumarylacetoacetate (FAA) hydrolase: I634_05660.
(S)-Malate <=> Glyoxylate. (S)-Malate + CoA <=> Acetyl-CoA + H2O + Glyoxylate (R00472, EC 2.3.3.9). Catalysed by malate synthase: I634_13440.
Pyruvate <=> Phosphoenolpyruvate. ATP + Pyruvate <=> ADP + Phosphoenolpyruvate (R00200, EC 2.7.1.40). Catalysed by pyruvate kinase: I634_11730.
Pyruvate <=> Acetyl-CoA. Pyruvate + CoA + NAD+ <=> Acetyl-CoA + CO2 + NADH + H+ (R00209, EC 1.2.1.104). Catalysed by pyruvate dehydrogenase E1 component: aceE (I634_14530); dihydrolipoyl dehydrogenase: I634_14520; pyruvate dehydrogenase E2 component (dihydrolipoyllysine-residue acetyltransferase): I634_14525.
Succinate semialdehyde <=> Succinate. Succinate semialdehyde + NAD+ + H2O <=> Succinate + NADH + H+ (R00713, EC 1.2.1.16). Catalysed by succinate-semialdehyde dehydrogenase / glutarate-semialdehyde dehydrogenase: I634_18695.
Succinate semialdehyde <=> Succinate. Succinate semialdehyde + NADP+ + H2O <=> Succinate + NADPH + H+ (R00714, EC 1.2.1.16, 1.2.1.79). Catalysed by succinate-semialdehyde dehydrogenase / glutarate-semialdehyde dehydrogenase: I634_18695.
L-Glutamate <=> L-Glutamine. 2 L-Glutamate + NADP+ <=> L-Glutamine + 2-Oxoglutarate + NADPH + H+ (R00114, EC 1.4.1.13). Catalysed by glutamate synthase (NADPH) large chain: gltB; glutamate synthase (NADPH) small chain: gltD.
L-Glutamate <=> 2-Oxoglutarate. L-Glutamate + NAD+ + H2O <=> 2-Oxoglutarate + Ammonia + NADH + H+ (R00243, EC 1.4.1.2). Catalysed by glutamate dehydrogenase: I634_10150.
2-Oxoglutarate <=> Succinyl-CoA. 2-Oxoglutarate + CoA + NAD+ <=> Succinyl-CoA + CO2 + NADH + H+ (R08549, EC 1.2.1.105). Catalysed by 2-oxoglutarate dehydrogenase E1 component: sucA (I634_09585); dihydrolipoyl dehydrogenase: I634_14520; 2-oxoglutarate dehydrogenase E2 component (dihydrolipoamide succinyltransferase): I634_09590.
L-Glutamate <=> 4-Aminobutanoate. L-Glutamate <=> 4-Aminobutanoate + CO2 (R00261, EC 4.1.1.15). Catalysed by glutamate decarboxylase: I634_17560.
L-Glutamate <=> L-Glutamyl-tRNA(Glu). tRNA(Glu) + L-Glutamate + ATP <=> L-Glutamyl-tRNA(Glu) + Diphosphate + AMP (R05578, EC 6.1.1.17). Catalysed by glutamyl-tRNA synthetase: gltX (I634_06900).
L-Glutamyl-tRNA(Glu) <=> (S)-4-Amino-5-oxopentanoate. L-Glutamyl-tRNA(Glu) + NADPH + H+ <=> (S)-4-Amino-5-oxopentanoate + tRNA(Glu) + NADP+ (R04109, EC 1.2.1.70). Catalysed by glutamyl-tRNA reductase: I634_07355.
(S)-4-Amino-5-oxopentanoate <=> 5-Aminolevulinate. 5-Aminolevulinate <=> (S)-4-Amino-5-oxopentanoate (R02272, EC 5.4.3.8). Catalysed by glutamate-1-semialdehyde 2,1-aminomutase: I634_02395.
5-Aminolevulinate <=> Porphobilinogen. 2 5-Aminolevulinate <=> Porphobilinogen + 2 H2O (R00036, EC 4.2.1.24). Catalysed by porphobilinogen synthase: I634_02785.

The pathway described above: Microbial metabolism in diverse environments - Alteromonas mediterranea U8
KEGG pathway amao01120
Class: Pathway map
